One subsystem of 218496.4 (emmamglass/reconstructor), a genome-scale metabolic model of Tropheryma whipplei TW08/27: 3 reactions and 3 genes.
The model file names no subsystems; reactions are grouped by the subsystem or pathway that their identifiers have in BiGG, VMH, KEGG or MetaCyc, so a group may be only a fragment of its pathway.
Identifiers like apr:Apre_0330 are KEGG genes, often of other species, which seem to stand in for this genome's matching genes.

1. ATP:1,2-diacylglycerol 3-phosphotransferase, EC 2.7.1.107
   1,2-Diacyl-sn-glycerol + ATP <-> ADP + H+ + 1,2-diacyl-sn-glycerol 3-phosphate  (cytosol)
   Genes: apr:Apre_0330

2. Acyl-Coa:1-Acyl-Sn-Glycerol-3-Phosphate 2-O-Acyltransferase, EC 2.3.1.51
   1,2-diacyl-sn-glycerol 3-phosphate + CoA + 2 H+ <-> 1-Acyl-sn-glycerol 3-phosphate + Acyl-CoA  (cytosol)
   Genes: twh:TWT_507 or twh:TWT_214

3. acyl-CoA:sn-glycerol-3-phosphate 1-O-acyltransferase, EC 2.3.1.15
   H+ + Glycerol-3-phosphate + Acyl-CoA <-> CoA + 1-Acyl-sn-glycerol 3-phosphate  (cytosol)

Subsystem: Glycerolipid metabolism